Aminobenzoate degradation in Gardnerella vaginalis 409-05
Subsystem of 553190.4 (emmamglass/bacterialvaginosis_interactions), a genome-scale metabolic model of Gardnerella vaginalis 409-05. It holds 3 reactions and 3 genes.
The model file names no subsystems; reactions are grouped by the subsystem or pathway that their identifiers have in BiGG, VMH, KEGG or MetaCyc, so a group may be only a fragment of its pathway.
The model names genes by KEGG entries, such as vei:Veis_0353. These are probably homologs, not this organism's own genes.

1. Acylamide aminohydrolase, EC 3.5.1.4
   Benzamide + H2O → Benzoate + NH3  (cytosol)
   Genes: vei:Veis_0353 or lagg:B0E33_10030

2. nitrosobenzene:NADP+ oxidoreductase, EC 1.7.1.-
   Nitrobenzol + NADPH + H+ ⇌ Nitrosobenzene + H2O + NADP  (cytosol)
   Genes: ag:AAK26512

3. hydroxylaminobenzene:NADP+ oxidoreductase, EC 1.7.1.-
   NADPH + H+ + Nitrosobenzene ⇌ N-Hydroxyarylamine + NADP  (cytosol)
   Genes: ag:AAK26512